Cardiolipin Biosynthesis CL(13:0/i-16:0/i-17:0/i-20:0) (SMP0198181)

Organism: Homo sapiens
Category: Metabolite Pathway / Metabolic

Description
Cardiolipin (CL) is an important component of the inner mitochondrial membrane where it constitutes about 20% of the total lipid composition. It is essential for the optimal function of numerous enzymes that are involved in mitochondrial energy metabolism (Wikipedia). Cardiolipin biosynthesis occurs mainly in the mitochondria, but there also exists an alternative synthesis route for CDP-diacylglycerol that takes place in the endoplasmic reticulum. This second route may supplement this pathway. All membrane-localized enzymes are coloured dark green in the image. First, dihydroxyacetone phosphate (or glycerone phosphate) from glycolysis is used by the cytosolic enzyme glycerol-3-phosphate dehydrogenase [NAD(+)] to synthesize sn-glycerol 3-phosphate. Second, the mitochondrial outer membrane enzyme glycerol-3-phosphate acyltransferase esterifies an acyl-group to the sn-1 position of sn-glycerol 3-phosphate to form 1-acyl-sn-glycerol 3-phosphate (lysophosphatidic acid or LPA). Third, the enzyme 1-acyl-sn-glycerol-3-phosphate acyltransferase converts LPA into phosphatidic acid (PA or 1,2-diacyl-sn-glycerol 3-phosphate) by esterifying an acyl-group to the sn-2 position of the glycerol backbone. PA is then transferred to the inner mitochondrial membrane to continue cardiolipin synthesis. Fourth, magnesium-dependent phosphatidate cytidylyltransferase catalyzes the conversion of PA into CDP-diacylglycerol. Fifth, CDP-diacylglycerol--glycerol-3-phosphate 3-phosphatidyltransferase synthesizes phosphatidylglycerophosphate (PGP). Sixth, phosphatidylglycerophosphatase and protein-tyrosine phosphatase dephosphorylates PGP to form phosphatidylglycerol (PG). Last, cardiolipin synthase catalyzes the synthesis of cardiolipin by transferring a phosphatidyl group from a second CDP-diacylglycerol to PG. It requires a divalent metal cation cofactor.

Reactions among these elements
1. Dihydroxyacetone phosphate + NADH => Glycerol 3-phosphate + NAD; enzyme: Glycerol-3-phosphate dehydrogenase [NAD(+)], cytoplasmic (GPD1)

Proteins
Glycerol-3-phosphate dehydrogenase [NAD(+)], cytoplasmic (GPD1, P21695); 1-Acyl-sn-glycerol-3-phosphate acyltransferase epsilon (AGPAT5, Q9NUQ2); Phosphatidate cytidylyltransferase 2 (CDS2, O95674); CDP-diacylglycerol--glycerol-3-phosphate 3-phosphatidyltransferase, mitochondrial (PGS1, Q32NB8); Phosphatidylglycerophosphatase and protein-tyrosine phosphatase 1 (PTPMT1, Q8WUK0); Cardiolipin synthase (CRLS1, Q9UJA2); Glycerol-3-phosphate acyltransferase

Genes in the diagram
GPAM

Metabolites
CDP-DG(i-17:0/i-20:0); Coenzyme A; Cytidine monophosphate; Cytidine triphosphate; Dihydroxyacetone phosphate; Glycerol 3-phosphate; Hydrogen Ion; Isohexadecanoyl-CoA; NAD; NADH; PG(16:0/16:0); Phosphate; Pyrophosphate; Tridecanoyl-CoA; Water

References
PMID 16678169, PMID 21173190, PMID 22409430, PMID 18238778, PMID 16460752, PMID 24549054, PMID 7772607, PMID 14702039, PMID 17974005